Pathway: Novobiocin biosynthesis - Rhodothermus marinus SG0.5JP17-172
KEGG pathway rmg00401
Organism: Rhodothermus marinus SG0.5JP17-172 (Prokaryotes > Bacteria > Rhodothermota > Rhodothermus)
Derived from the reference map by orthology, which does not show that the pathway is active here.
Class: Metabolism > Biosynthesis of other secondary metabolites

Reactions
L-Tyrosine <=> 3-(4-Hydroxyphenyl)pyruvate. L-Tyrosine + 2-Oxoglutarate <=> 3-(4-Hydroxyphenyl)pyruvate + L-Glutamate (R00734, EC 2.6.1.1, 2.6.1.9). Catalysed by aspartate aminotransferase: Rhom172_0240; histidinol-phosphate aminotransferase: Rhom172_2216.
Prephenate => 3-(4-Hydroxyphenyl)pyruvate. Prephenate + NAD+ <=> 3-(4-Hydroxyphenyl)pyruvate + CO2 + NADH + H+ (R01728, EC 1.3.1.12). Catalysed by prephenate dehydrogenase: Rhom172_1759.

Compounds on the reference map, across all species
L-Tyrosine; L-Proline; Prephenate; 3-(4-Hydroxyphenyl)pyruvate; Coumermycin A1; Novobiocin; Clorobiocin; 3-Dimethylallyl-4-hydroxyphenylpyruvate; 3-Dimethylallyl-4-hydroxymandelic acid; 3-Dimethylallyl-4-hydroxybenzoate; 3-Dimethylallyl-4-hydroxybenzaldehyde; 3-Dimethylallyl-beta-hydroxy-L-tyrosyl-[pcp]; L-Tyrosyl-[pcp]; beta-Hydroxy-L-tyrosyl-[pcp]; beta-Keto-L-tyrosyl-[pcp]; 2-Hydroxy-beta-keto-L-tyrosyl-[pcp]; 3-Amino-4,7-dihydroxycoumarin; 3-Amino-4,7-dihydroxy-8-chlorocoumarin; L-Prolyl-[pcp]; Chlorobiocic acid; Novclobiocin 105; Novclobiocin 104; Novobiocic acid; Demethyldecarbamoylnovobiocin; Decarbamoylnovobiocin; 3-Methylpyrrole-2,4-dicarboxylic acid; Coumermic acid; Coumermycin D; dTDP-5-dimethyl-L-lyxose; Pyrrole-2-carbonyl-[pcp]; 8-Demethylnovobiocic acid; 5-[[(4,7-Dihydroxy-2-oxo-2H-1-benzopyran-3-yl)amino]carbonyl]-4-methyl-1H-pyrrole-3-carboxylate

Related pathways
Arginine and proline metabolism; Phenylalanine, tyrosine and tryptophan biosynthesis; Polyketide sugar unit biosynthesis
